Glycosylphosphatidylinositol (GPI)-anchor biosynthesis in Mus musculus
Subsystem of iMM1415 (pascalaldo/bigg_models_data), a genome-scale metabolic model of Mus musculus. It holds 36 reactions and 23 genes.

1. GlcN-acylPI mannosyltransferase, endoplasmic reticulum
   Glucosaminyl-acylphosphatidylinositol + 0.1 Dolichyl phosphate D-mannose, human liver homolog → H+ + Mannosyl-glucosaminyl-acylphosphatidylinositiol (H2) + 0.1 Dolichol phosphate, human liver homolog  (endoplasmic reticulum)
   Genes: (Pigm) and (Pigx)

2. H2 phosphoethanolaminyl transferase, endoplasmic reticulum
   Phosphatidylethanolamine (homo sapiens) + Mannosyl-glucosaminyl-acylphosphatidylinositiol (H2) → Phosphoethanolaminyl-mannosyl-glucosylaminyl-acylphosphatidylinositol (H5) + Diacylglycerol (homo sapiens)  (endoplasmic reticulum)
   Genes: (Pign) or (Pign)

3. H5 mannosyltransferase, endoplasmic reticulum
   Phosphoethanolaminyl-mannosyl-glucosylaminyl-acylphosphatidylinositol (H5) + 0.1 Dolichyl phosphate D-mannose, human liver homolog → H+ + (mannosyl),(phosphoethanolaminyl)-mannosyl-glucosylaminyl-acylphosphatidylinositol (B) + 0.1 Dolichol phosphate, human liver homolog  (endoplasmic reticulum)
   Genes: Pigv

4. B mannosyltransferase, endoplasmic reticulum
   (mannosyl),(phosphoethanolaminyl)-mannosyl-glucosylaminyl-acylphosphatidylinositol (B) + 0.1 Dolichyl phosphate D-mannose, human liver homolog → (dimannosyl),(phosphoethanolaminyl)-mannosyl-glucosylaminyl-acylphosphatidylinositol (H6) + H+ + 0.1 Dolichol phosphate, human liver homolog  (endoplasmic reticulum)
   Genes: Pigb

5. H6 phosphoethanolaminyl transferase, endoplasmic reticulum
   (dimannosyl),(phosphoethanolaminyl)-mannosyl-glucosylaminyl-acylphosphatidylinositol (H6) + Phosphatidylethanolamine (homo sapiens) → Diacylglycerol (homo sapiens) + (phosphoethanolaminyl-dimannosyl),(phosphoethanolaminyl)-mannosyl-glucosaminyl-acylphosphatidylinositol (H7)  (endoplasmic reticulum)
   Genes: (Pigo) and (Pigf) or (Pigo) and (Pigf) or (Pigf) and (Pigo) or (Pigo) and (Pigf)

6. H7'TAer
   Glycophosphatidylinositol (GPI)-anchored protein precursor + (phosphoethanolaminyl-dimannosyl),(phosphoethanolaminyl)-mannosyl-glucosaminyl-acylphosphatidylinositol (H7) → (phosphoethanolaminyl-dimannosyl),(phosphoethanolaminyl)-mannosyl-glucosaminyl-acylphosphatidylinositol + Glycophosphatidylinositol (GPI) signal sequence (C-terminal peptide)  (endoplasmic reticulum)
   Genes: (Pigk) and (Gpaa1) and (Pigu) and (Pigs) and (Pigt)

7. Glycophosphatidylinositol (GPI) deacylase, endoplasmic reticulum
   H2O + (phosphoethanolaminyl-dimannosyl),(phosphoethanolaminyl)-mannosyl-glucosaminyl-acylphosphatidylinositol → Deacylated-(phosphoethanolaminyl-dimannosyl),(phosphoethanolaminyl)-mannosyl-glucosaminyl-acylphosphatidylinositol + Hexadecanoate (n-C16:0) + H+  (endoplasmic reticulum)
   Genes: Pgap1

8. H7 phosphoethanolaminyl transferase, endoplasmic reticulum
   Phosphatidylethanolamine (homo sapiens) + (phosphoethanolaminyl-dimannosyl),(phosphoethanolaminyl)-mannosyl-glucosaminyl-acylphosphatidylinositol (H7) → Glycophosphatidylinositol (GPI) anchor precursor (3-(phosphoethanolaminyl-mannosyl)-glucosaminyl-acylphosphatidylinositol) (H8) + Diacylglycerol (homo sapiens)  (endoplasmic reticulum)
   Genes: (Pigf) and (Pigg) or (Pigf) and (Pigg)

9. H8 mannosyltransferase, endoplasmic reticulum
   Glycophosphatidylinositol (GPI) anchor precursor (3-(phosphoethanolaminyl-mannosyl)-glucosaminyl-acylphosphatidylinositol) (H8) + 0.1 Dolichyl phosphate D-mannose, human liver homolog → H+ + m(em)3gacpail_hs + 0.1 Dolichol phosphate, human liver homolog  (endoplasmic reticulum)
   Genes: Pigz

10. M4A transamidase, endoplasmic reticulum
   Glycophosphatidylinositol (GPI)-anchored protein precursor + m(em)3gacpail_hs → Glycophosphatidylinositol (GPI) signal sequence (C-terminal peptide) + m(em)3gacpail_prot_hs  (endoplasmic reticulum)
   Genes: (Pigk) and (Gpaa1) and (Pigu) and (Pigs)

11. H8 mannosyltransferase, endoplasmic reticulum
   0.1 Dolichyl phosphate D-mannose, human uterine homolog + Glycophosphatidylinositol (GPI) anchor precursor (3-(phosphoethanolaminyl-mannosyl)-glucosaminyl-acylphosphatidylinositol) (H8) → H+ + m(em)3gacpail_hs + 0.1 Dolichol phosphate, human uterine homolog  (endoplasmic reticulum)
   Genes: Pigz

12. H8 transamidase, endoplasmic reticulum
   Glycophosphatidylinositol (GPI) anchor precursor (3-(phosphoethanolaminyl-mannosyl)-glucosaminyl-acylphosphatidylinositol) (H8) + Glycophosphatidylinositol (GPI)-anchored protein precursor → Glycophosphatidylinositol (GPI)-anchored protein + Glycophosphatidylinositol (GPI) signal sequence (C-terminal peptide)  (endoplasmic reticulum)
   Genes: (Pigk) and (Gpaa1) and (Pigu) and (Pigs) and (Pigt)

13. Glycophosphatidylinositol (GPI) deacylase, endoplasmic reticulum
   H2O + Glycophosphatidylinositol (GPI)-anchored protein → H+ + Deacylated-glycophosphatidylinositol (GPI)-anchored protein + Hexadecanoate (n-C16:0)  (endoplasmic reticulum)
   Genes: Pgap1

14. H7 mannosyltransferase, endoplasmic reticulum
   (phosphoethanolaminyl-dimannosyl),(phosphoethanolaminyl)-mannosyl-glucosaminyl-acylphosphatidylinositol (H7) + 0.1 Dolichyl phosphate D-mannose, human liver homolog → H+ + ({[(mannosyl),(phosphoethanolaminyl)]-dimannosyl},{phosphoethanolaminyl})-mannosyl-glucosaminyl-acylphosphatidylinositol (M4B) + 0.1 Dolichol phosphate, human liver homolog  (endoplasmic reticulum)
   Genes: Pigz

15. M4B phosphoethanolaminyl transferase, endoplasmic reticulum
   ({[(mannosyl),(phosphoethanolaminyl)]-dimannosyl},{phosphoethanolaminyl})-mannosyl-glucosaminyl-acylphosphatidylinositol (M4B) + Phosphatidylethanolamine (homo sapiens) → Diacylglycerol (homo sapiens) + m(em)3gacpail_hs  (endoplasmic reticulum)
   Genes: (Pigf) and (Pigg) or (Pigf) and (Pigg)

16. M4B transamidase, endoplasmic reticulum
   Glycophosphatidylinositol (GPI)-anchored protein precursor + ({[(mannosyl),(phosphoethanolaminyl)]-dimannosyl},{phosphoethanolaminyl})-mannosyl-glucosaminyl-acylphosphatidylinositol (M4B) → Glycophosphatidylinositol (GPI) signal sequence (C-terminal peptide) + ({[(mannosyl),(phosphoethanolaminyl)]-dimannosyl},{phosphoethanolaminyl})-mannosyl-glucosaminyl-acylphosphatidylinositol-Protein (M4B)  (endoplasmic reticulum)
   Genes: (Pigk) and (Pigu) and (Gpaa1) and (Pigs) and (Pigt)

17. H7 mannosyltransferase, endoplasmic reticulum
   0.1 Dolichyl phosphate D-mannose, human uterine homolog + (phosphoethanolaminyl-dimannosyl),(phosphoethanolaminyl)-mannosyl-glucosaminyl-acylphosphatidylinositol (H7) → H+ + ({[(mannosyl),(phosphoethanolaminyl)]-dimannosyl},{phosphoethanolaminyl})-mannosyl-glucosaminyl-acylphosphatidylinositol (M4B) + 0.1 Dolichol phosphate, human uterine homolog  (endoplasmic reticulum)
   Genes: Pigz

18. H6 mannosyltransferase, endoplasmic reticulum
   (dimannosyl),(phosphoethanolaminyl)-mannosyl-glucosylaminyl-acylphosphatidylinositol (H6) + 0.1 Dolichyl phosphate D-mannose, human liver homolog → H+ + (trimannosyl),(phosphoethanolaminyl)-mannosyl-glucosaminyl-acylphosphatidylinositol (M4C) + 0.1 Dolichol phosphate, human liver homolog  (endoplasmic reticulum)
   Genes: Pigz

19. M4C phosphoethanolaminyl transferase, endoplasmic reticulum
   (trimannosyl),(phosphoethanolaminyl)-mannosyl-glucosaminyl-acylphosphatidylinositol (M4C) + Phosphatidylethanolamine (homo sapiens) → Diacylglycerol (homo sapiens) + ({[(mannosyl),(phosphoethanolaminyl)]-dimannosyl},{phosphoethanolaminyl})-mannosyl-glucosaminyl-acylphosphatidylinositol (M4B)  (endoplasmic reticulum)
   Genes: (Pigo) and (Pigf) or (Pigf) and (Pigo) or (Pigo) and (Pigf) or (Pigo) and (Pigf)

20. H6 mannosyltransferase, endoplasmic reticulum
   (dimannosyl),(phosphoethanolaminyl)-mannosyl-glucosylaminyl-acylphosphatidylinositol (H6) + 0.1 Dolichyl phosphate D-mannose, human uterine homolog → (trimannosyl),(phosphoethanolaminyl)-mannosyl-glucosaminyl-acylphosphatidylinositol (M4C) + H+ + 0.1 Dolichol phosphate, human uterine homolog  (endoplasmic reticulum)
   Genes: Pigz

21. B mannosyltransferase, endoplasmic reticulum
   0.1 Dolichyl phosphate D-mannose, human uterine homolog + (mannosyl),(phosphoethanolaminyl)-mannosyl-glucosylaminyl-acylphosphatidylinositol (B) → (dimannosyl),(phosphoethanolaminyl)-mannosyl-glucosylaminyl-acylphosphatidylinositol (H6) + H+ + 0.1 Dolichol phosphate, human uterine homolog  (endoplasmic reticulum)
   Genes: Pigb

22. H5 mannosyltransferase, endoplasmic reticulum
   Phosphoethanolaminyl-mannosyl-glucosylaminyl-acylphosphatidylinositol (H5) + 0.1 Dolichyl phosphate D-mannose, human uterine homolog → (mannosyl),(phosphoethanolaminyl)-mannosyl-glucosylaminyl-acylphosphatidylinositol (B) + H+ + 0.1 Dolichol phosphate, human uterine homolog  (endoplasmic reticulum)
   Genes: Pigv

23. H2 mannosyltransferase, endoplasmic reticulum
   Mannosyl-glucosaminyl-acylphosphatidylinositiol (H2) + 0.1 Dolichyl phosphate D-mannose, human liver homolog → Dimannosyl-glucosaminyl-acylphosphatidylinositol (H3) + H+ + 0.1 Dolichol phosphate, human liver homolog  (endoplasmic reticulum)
   Genes: Pigv

24. H3 phosphoethanolaminyl transferase, endoplasmic reticulum
   Phosphatidylethanolamine (homo sapiens) + Dimannosyl-glucosaminyl-acylphosphatidylinositol (H3) → (mannosyl),(phosphoethanolaminyl)-mannosyl-glucosylaminyl-acylphosphatidylinositol (B) + Diacylglycerol (homo sapiens)  (endoplasmic reticulum)
   Genes: (Pign) or (Pign)

25. H3 mannosyltransferase, endoplasmic reticulum
   Dimannosyl-glucosaminyl-acylphosphatidylinositol (H3) + 0.1 Dolichyl phosphate D-mannose, human liver homolog → H+ + Trimannosyl-glucosaminyl-acylphosphatidylinositol (H4) + 0.1 Dolichol phosphate, human liver homolog  (endoplasmic reticulum)
   Genes: Pigb

26. H4 phosphoethanolaminyl transferase, endoplasmic reticulum
   Phosphatidylethanolamine (homo sapiens) + Trimannosyl-glucosaminyl-acylphosphatidylinositol (H4) → Phosphoethanolaminyl-trimannosyl-glucosaminyl-acylphosphatidylinositol (H6') + Diacylglycerol (homo sapiens)  (endoplasmic reticulum)
   Genes: (Pigo) and (Pigf) or (Pigo) and (Pigf) or (Pigf) and (Pigo) or (Pigo) and (Pigf)

27. H6'ET2er
   Phosphoethanolaminyl-trimannosyl-glucosaminyl-acylphosphatidylinositol (H6') + Phosphatidylethanolamine (homo sapiens) → Diacylglycerol (homo sapiens) + (phosphoethanolaminyl-mannosyl),(phosphoethanolaminyl)-dimannosyl-glucosaminyl-acylphosphatidylinositol (H7')  (endoplasmic reticulum)
   Genes: (Pigf) and (Pigg) or (Pigf) and (Pigg)

28. H7'ETer
   Phosphatidylethanolamine (homo sapiens) + (phosphoethanolaminyl-mannosyl),(phosphoethanolaminyl)-dimannosyl-glucosaminyl-acylphosphatidylinositol (H7') → Glycophosphatidylinositol (GPI) anchor precursor (3-(phosphoethanolaminyl-mannosyl)-glucosaminyl-acylphosphatidylinositol) (H8) + Diacylglycerol (homo sapiens)  (endoplasmic reticulum)
   Genes: (Pign) or (Pign)

29. H6'ETer
   Phosphoethanolaminyl-trimannosyl-glucosaminyl-acylphosphatidylinositol (H6') + Phosphatidylethanolamine (homo sapiens) → Diacylglycerol (homo sapiens) + (phosphoethanolaminyl-dimannosyl),(phosphoethanolaminyl)-mannosyl-glucosaminyl-acylphosphatidylinositol (H7)  (endoplasmic reticulum)
   Genes: (Pign) or (Pign)

30. H4 phosphoethanolaminyl transferase, endoplasmic reticulum
   Phosphatidylethanolamine (homo sapiens) + Trimannosyl-glucosaminyl-acylphosphatidylinositol (H4) → (dimannosyl),(phosphoethanolaminyl)-mannosyl-glucosylaminyl-acylphosphatidylinositol (H6) + Diacylglycerol (homo sapiens)  (endoplasmic reticulum)
   Genes: (Pign) or (Pign)

31. H3 mannosyltransferase, endoplasmic reticulum
   Dimannosyl-glucosaminyl-acylphosphatidylinositol (H3) + 0.1 Dolichyl phosphate D-mannose, human uterine homolog → Trimannosyl-glucosaminyl-acylphosphatidylinositol (H4) + H+ + 0.1 Dolichol phosphate, human uterine homolog  (endoplasmic reticulum)
   Genes: Pigb

32. H2 mannosyltransferase, endoplasmic reticulum
   0.1 Dolichyl phosphate D-mannose, human uterine homolog + Mannosyl-glucosaminyl-acylphosphatidylinositiol (H2) → Dimannosyl-glucosaminyl-acylphosphatidylinositol (H3) + H+ + 0.1 Dolichol phosphate, human uterine homolog  (endoplasmic reticulum)
   Genes: Pigv

33. GlcN-acylPI mannosyltransferase, endoplasmic reticulum
   0.1 Dolichyl phosphate D-mannose, human uterine homolog + Glucosaminyl-acylphosphatidylinositol → Mannosyl-glucosaminyl-acylphosphatidylinositiol (H2) + H+ + 0.1 Dolichol phosphate, human uterine homolog  (endoplasmic reticulum)
   Genes: (Pigm) and (Pigx)

34. Phosphatidylinositol N-acetylglucosaminyltransferase
   UDP-N-acetyl-D-glucosamine + Phosphatidylinositol (homo sapiens) → N-Acetyl-D-glucosaminylphosphatidylinositol + H+ + UDP C9H11N2O12P2  (cytosol)
   Genes: (Pigc) and (Pigp) and (Pigh) and (Piga) and (Pigq) and (Dpm2) or (Pigc) and (Pigp) and (Pigq) and (Piga) and (Pigh) and (Dpm2) or (Pigc) and (Pigq) and (Pigp) and (Piga) and (Pigh) and (Dpm2) or (Pigp) and (Piga) and (Pigh) and (Pigq) and (Dpm2) and (Pigc) or (Pigc) and (Pigp) and (Pigq) and (Piga) and (Pigh) and (Dpm2) or (Pigp) and (Pigq) and (Piga) and (Pigh) and (Dpm2) and (Pigc) or (Pigq) and (Pigp) and (Piga) and (Pigh) and (Pigc) and (Dpm2) or (Pigc) and (Pigp) and (Pigq) and (Piga) and (Pigh) and (Dpm2) or (Pigc) and (Pigq) and (Pigp) and (Piga) and (Pigh) and (Dpm2) or (Pigc) and (Pigp) and (Piga) and (Pigh) and (Pigq) and (Dpm2) or (Pigp) and (Pigh) and (Pigq) and (Piga) and (Pigc) and (Dpm2) or (Pigp) and (Pigq) and (Pigh) and (Piga) and (Dpm2) and (Pigc) or (Pigq) and (Pigp) and (Piga) and (Pigh) and (Dpm2) and (Pigc) or (Pigc) and (Pigp) and (Piga) and (Pigh) and (Pigq) and (Dpm2) or (Pigc) and (Pigp) and (Piga) and (Pigh) and (Pigq) and (Dpm2) or (Pigp) and (Piga) and (Pigh) and (Pigq) and (Pigc) and (Dpm2) or (Pigp) and (Pigq) and (Piga) and (Pigh) and (Dpm2) and (Pigc) or (Pigp) and (Pigq) and (Piga) and (Pigh) and (Dpm2) and (Pigc) or (Pigc) and (Pigp) and (Pigq) and (Pigh) and (Piga) and (Dpm2) or (Pigq) and (Pigp) and (Piga) and (Pigh) and (Pigc) and (Dpm2) or (Pigp) and (Pigh) and (Pigq) and (Piga) and (Dpm2) and (Pigc) or (Pigc) and (Pigp) and (Piga) and (Pigh) and (Pigq) and (Dpm2) or (Pigp) and (Piga) and (Pigq) and (Pigh) and (Pigc) and (Dpm2) or (Pigp) and (Pigh) and (Piga) and (Pigq) and (Dpm2) and (Pigc) or (Pigc) and (Pigq) and (Pigp) and (Pigh) and (Piga) and (Dpm2) or (Pigc) and (Pigp) and (Piga) and (Pigh) and (Pigq) and (Dpm2) or (Pigc) and (Pigp) and (Pigq) and (Piga) and (Pigh) and (Dpm2) or (Pigc) and (Pigp) and (Pigq) and (Piga) and (Pigh) and (Dpm2) or (Pigp) and (Piga) and (Pigh) and (Pigq) and (Dpm2) and (Pigc) or (Pigp) and (Pigq) and (Piga) and (Pigh) and (Pigc) and (Dpm2) or (Pigp) and (Pigh) and (Piga) and (Pigq) and (Dpm2) and (Pigc) or (Pigc) and (Pigp) and (Piga) and (Pigq) and (Pigh) and (Dpm2) or (Pigc) and (Pigp) and (Piga) and (Pigh) and (Pigq) and (Dpm2) or (Pigc) and (Pigp) and (Piga) and (Pigq) and (Pigh) and (Dpm2) or (Pigp) and (Pigh) and (Piga) and (Pigq) and (Pigc) and (Dpm2) or (Pigc) and (Pigp) and (Pigq) and (Piga) and (Pigh) and (Dpm2) or (Pigc) and (Pigq) and (Pigp) and (Piga) and (Pigh) and (Dpm2) or (Pigp) and (Pigq) and (Pigh) and (Piga) and (Pigc) and (Dpm2) or (Pigc) and (Pigp) and (Pigq) and (Piga) and (Pigh) and (Dpm2) or (Pigc) and (Pigp) and (Piga) and (Pigq) and (Pigh) and (Dpm2) or (Pigc) and (Pigp) and (Pigq) and (Piga) and (Pigh) and (Dpm2) or (Pigp) and (Pigc) and (Pigq) and (Piga) and (Pigh) and (Dpm2) or (Pigc) and (Pigp) and (Piga) and (Pigh) and (Pigq) and (Dpm2) or (Pigc) and (Pigp) and (Piga) and (Pigh) and (Pigq) and (Dpm2) or (Pigp) and (Pigq) and (Piga) and (Pigh) and (Pigc) and (Dpm2) or (Pigp) and (Piga) and (Pigh) and (Pigq) and (Dpm2) and (Pigc) or (Pigp) and (Piga) and (Pigh) and (Pigq) and (Dpm2) and (Pigc) or (Pigc) and (Pigp) and (Pigh) and (Piga) and (Pigq) and (Dpm2) or (Pigp) and (Pigq) and (Piga) and (Pigh) and (Pigc) and (Dpm2) or (Pigc) and (Pigp) and (Pigq) and (Piga) and (Pigh) and (Dpm2) or (Pigc) and (Pigp) and (Piga) and (Pigq) and (Pigh) and (Dpm2) or (Pigp) and (Pigq) and (Piga) and (Pigh) and (Dpm2) and (Pigc) or (Pigp) and (Piga) and (Pigh) and (Pigq) and (Dpm2) and (Pigc) or (Pigp) and (Pigq) and (Pigh) and (Piga) and (Pigc) and (Dpm2) or (Pigp) and (Pigq) and (Piga) and (Pigh) and (Pigc) and (Dpm2) or (Pigc) and (Pigp) and (Pigq) and (Pigh) and (Piga) and (Dpm2) or (Pigp) and (Pigq) and (Pigh) and (Piga) and (Dpm2) and (Pigc) or (Pigp) and (Pigq) and (Piga) and (Pigh) and (Dpm2) and (Pigc) or (Pigp) and (Piga) and (Pigq) and (Pigh) and (Pigc) and (Dpm2) or (Pigp) and (Pigq) and (Piga) and (Pigh) and (Pigc) and (Dpm2) or (Pigc) and (Pigp) and (Pigq) and (Piga) and (Pigh) and (Dpm2) or (Pigc) and (Pigp) and (Pigh) and (Pigq) and (Piga) and (Dpm2) or (Pigp) and (Piga) and (Pigq) and (Pigh) and (Dpm2) and (Pigc) or (Pigq) and (Pigp) and (Pigh) and (Piga) and (Pigc) and (Dpm2) or (Pigp) and (Pigq) and (Pigh) and (Piga) and (Dpm2) and (Pigc) or (Pigp) and (Piga) and (Pigh) and (Pigq) and (Dpm2) and (Pigc) or (Pigc) and (Pigq) and (Pigp) and (Piga) and (Pigh) and (Dpm2) or (Pigp) and (Piga) and (Pigh) and (Pigq) and (Dpm2) and (Pigc) or (Pigc) and (Pigp) and (Pigq) and (Piga) and (Pigh) and (Dpm2) or (Pigc) and (Pigp) and (Pigh) and (Piga) and (Pigq) and (Dpm2) or (Pigc) and (Pigp) and (Pigq) and (Pigh) and (Piga) and (Dpm2) or (Pigp) and (Piga) and (Pigh) and (Pigq) and (Pigc) and (Dpm2)

35. N-acetylglucosaminylphosphatidylinositol deacetylase, EC 3.5.1.89
   H2O + N-Acetyl-D-glucosaminylphosphatidylinositol → Acetate + D-glucosaminylphosphatidylinositol  (cytosol)
   Genes: Pigl

36. Glucosaminylphosphatidyl inositol acetyltransferase
   Palmitoyl-CoA (n-C16:0CoA) + D-glucosaminylphosphatidylinositol → Glucosaminyl-acylphosphatidylinositol + Coenzyme A  (cytosol)
   Genes: Pigw

Genes: Pigl, Pigb, Pigw, Pgap1, Pigm, Pigx, Pign, Pigv, Pigo, Pigf, Pigg, Pigz, Pigk, Gpaa1, Pigu, Pigs, Pigt, Pigc, Pigp, Pigh, Piga, Pigq, Dpm2